One subsystem of new_model_v2 (LewisLabUCSD/celegans_reconciliation), a genome-scale metabolic model of an organism or community that the file does not name: 7 reactions and 5 genes.

- ATP [cytosol] + H2O [cytosol] + Cob(I)alamin [extracellular space] => ADP [cytosol] + H+ [cytosol] + Phosphate [cytosol] + Cob(I)alamin [cytosol]. cobalamin transport into cytosol, encoded by TBD.
- Cob(I)alamin [cytosol] <=> Cob(I)alamin [mitochondrion]. cobalamin transport into mitochondria, encoded by ND.
- H+ + ATP + Cob(I)alamin <=> Adenosylcobalamin + Inorganic triphosphate in the mitochondrion. ATP:cob(I)alamin Co-beta-adenosyltransferase, encoded by C26E6.11 or Y76A2B.5.
- Adenosylcobalamin => in the mitochondrion. vitamin B12 demand (adocbl form), encoded by NA.
- Adenosylcobalamin [cytosol] <=> Adenosylcobalamin [mitochondrion]. adenosylcobalamin transport into mitochondria, encoded by ND.
- Cob(I)alamin => in the mitochondrion. vitamin B12 demand (cbl1 form), encoded by NA.
- ATP [cytosol] + H2O [cytosol] + Adenosylcobalamin [extracellular space] => ADP [cytosol] + H+ [cytosol] + Phosphate [cytosol] + Adenosylcobalamin [cytosol]. adenosylcobalamin transport into cytosol, encoded by ND.

Subsystem: Vitamin B12 metabolism